# Protein export - Wolbachia endosymbiont of Zygogramma bicolorata
KEGG pathway wenz03060
Organism: Wolbachia endosymbiont of Zygogramma bicolorata (Prokaryotes > Bacteria > Alphaproteobacteria > Wolbachia)
Derived from the reference map by orthology, which does not show that the pathway is active here.
Only part of this genome's gene assignments is listed here.
Class: Genetic Information Processing > Folding, sorting and degradation

[Genes]
- ffs (WKH12_03350): signal recognition particle 4.5S RNA [K01983]
- secE (WKH12_01345): preprotein translocase subunit SecE [K03073]
- secF (WKH12_00665): preprotein translocase subunit SecF [K03074]
- secG (WKH12_03830): preprotein translocase subunit SecG [K03075]
- secY (WKH12_06535): preprotein translocase subunit SecY [K03076]
- lspA (WKH12_02655): signal peptidase II [K03101; EC 3.4.23.36]
- ftsY (WKH12_03065): fused signal recognition particle receptor [K03110]
- yajC (WKH12_00695): preprotein translocase subunit YajC [K03210]
